tarmodel (hongzhonglu/AlphaGEM): Glycerolipid metabolism (part 2 of 3)
Organism: an organism or community that the file does not name
325 reactions and 37 genes.

104. PE (1-16:0, 2-18:1) diacylglycerol (1-16:0, 2-18:1) acyltransferase, ER membrane (r_2920), EC 2.3.1.158
   diglyceride (1-16:0, 2-18:1) + phosphatidylethanolamine (1-16:0, 2-18:1) ⇌ triglyceride (1-16:0, 2-18:1, 3-18:1) + 1-acylglycerophosphoethanolamine (16:0)  (erm)
   Genes: A0A1D8PCB0
   Evidence: PMID 22345606

105. PE (1-16:1, 2-18:1) diacylglycerol (1-16:0, 2-18:1) acyltransferase, ER membrane (r_2921), EC 2.3.1.158
   diglyceride (1-16:0, 2-18:1) + phosphatidylethanolamine (1-16:1, 2-18:1) ⇌ triglyceride (1-16:0, 2-18:1, 3-18:1) + 1-acylglycerophosphoethanolamine (16:1)  (erm)
   Genes: A0A1D8PCB0
   Evidence: PMID 22345606

106. PE (1-18:0, 2-18:1) diacylglycerol (1-16:0, 2-18:1) acyltransferase, ER membrane (r_2922), EC 2.3.1.158
   diglyceride (1-16:0, 2-18:1) + phosphatidylethanolamine (1-18:0, 2-18:1) ⇌ triglyceride (1-16:0, 2-18:1, 3-18:1) + 1-acylglycerophosphoethanolamine (18:0)  (erm)
   Genes: A0A1D8PCB0
   Evidence: PMID 22345606

107. PE (1-18:1, 2-18:1) diacylglycerol (1-16:0, 2-18:1) acyltransferase, ER membrane (r_2923), EC 2.3.1.158
   diglyceride (1-16:0, 2-18:1) + phosphatidylethanolamine (1-18:1, 2-18:1) ⇌ triglyceride (1-16:0, 2-18:1, 3-18:1) + 1-acylglycerophosphoethanolamine (18:1)  (erm)
   Genes: A0A1D8PCB0
   Evidence: PMID 22345606

108. PC (1-16:0, 2-18:1) diacylglycerol (1-16:0, 2-18:1) acyltransferase, ER membrane (r_2984), EC 2.3.1.158
   diglyceride (1-16:0, 2-18:1) + phosphatidylcholine (1-16:0, 2-18:1) ⇌ triglyceride (1-16:0, 2-18:1, 3-18:1) + 1-acylglycerophosphocholine (16:0)  (erm)
   Genes: A0A1D8PCB0
   Evidence: PMID 22345606

109. PC (1-16:1, 2-18:1) diacylglycerol (1-16:0, 2-18:1) acyltransferase, ER membrane (r_2985), EC 2.3.1.158
   diglyceride (1-16:0, 2-18:1) + phosphatidylcholine (1-16:1, 2-18:1) ⇌ triglyceride (1-16:0, 2-18:1, 3-18:1) + 1-acylglycerophosphocholine (16:1)  (erm)
   Genes: A0A1D8PCB0
   Evidence: PMID 22345606

110. PC (1-18:0, 2-18:1) diacylglycerol (1-16:0, 2-18:1) acyltransferase, ER membrane (r_2986), EC 2.3.1.158
   diglyceride (1-16:0, 2-18:1) + phosphatidylcholine (1-18:0, 2-18:1) ⇌ triglyceride (1-16:0, 2-18:1, 3-18:1) + 1-acylglycerophosphocholine (18:0)  (erm)
   Genes: A0A1D8PCB0
   Evidence: PMID 22345606

111. PC (1-18:0, 2-16:1) diacylglycerol (1-16:1, 2-18:1) acyltransferase, ER membrane (r_2990), EC 2.3.1.158
   diglyceride (1-16:1, 2-18:1) + phosphatidylcholine (1-18:0, 2-16:1) ⇌ triglyceride (1-16:1, 2-18:1, 3-16:1) + 1-acylglycerophosphocholine (18:0)  (erm)
   Genes: A0A1D8PCB0
   Evidence: PMID 22345606

112. PE (1-16:0, 2-16:1) diacylglycerol (1-16:1, 2-18:1) acyltransferase, ER membrane (r_2924), EC 2.3.1.158
   diglyceride (1-16:1, 2-18:1) + phosphatidylethanolamine (1-16:0, 2-16:1) ⇌ triglyceride (1-16:1, 2-18:1, 3-16:1) + 1-acylglycerophosphoethanolamine (16:0)  (erm)
   Genes: A0A1D8PCB0
   Evidence: PMID 22345606

113. PE (1-16:1, 2-16:1) diacylglycerol (1-16:1, 2-18:1) acyltransferase, ER membrane (r_2925), EC 2.3.1.158
   diglyceride (1-16:1, 2-18:1) + phosphatidylethanolamine (1-16:1, 2-16:1) ⇌ triglyceride (1-16:1, 2-18:1, 3-16:1) + 1-acylglycerophosphoethanolamine (16:1)  (erm)
   Genes: A0A1D8PCB0
   Evidence: PMID 22345606

114. PE (1-18:0, 2-16:1) diacylglycerol (1-16:1, 2-18:1) acyltransferase, ER membrane (r_2926), EC 2.3.1.158
   diglyceride (1-16:1, 2-18:1) + phosphatidylethanolamine (1-18:0, 2-16:1) ⇌ triglyceride (1-16:1, 2-18:1, 3-16:1) + 1-acylglycerophosphoethanolamine (18:0)  (erm)
   Genes: A0A1D8PCB0
   Evidence: PMID 22345606

115. PE (1-18:1, 2-16:1) diacylglycerol (1-16:1, 2-18:1) acyltransferase, ER membrane (r_2927), EC 2.3.1.158
   diglyceride (1-16:1, 2-18:1) + phosphatidylethanolamine (1-18:1, 2-16:1) ⇌ triglyceride (1-16:1, 2-18:1, 3-16:1) + 1-acylglycerophosphoethanolamine (18:1)  (erm)
   Genes: A0A1D8PCB0
   Evidence: PMID 22345606

116. PC (1-16:0, 2-16:1) diacylglycerol (1-16:1, 2-18:1) acyltransferase, ER membrane (r_2988), EC 2.3.1.158
   diglyceride (1-16:1, 2-18:1) + phosphatidylcholine (1-16:0, 2-16:1) ⇌ triglyceride (1-16:1, 2-18:1, 3-16:1) + 1-acylglycerophosphocholine (16:0)  (erm)
   Genes: A0A1D8PCB0
   Evidence: PMID 22345606

117. PC (1-16:1, 2-16:1) diacylglycerol (1-16:1, 2-18:1) acyltransferase, ER membrane (r_2989), EC 2.3.1.158
   diglyceride (1-16:1, 2-18:1) + phosphatidylcholine (1-16:1, 2-16:1) ⇌ triglyceride (1-16:1, 2-18:1, 3-16:1) + 1-acylglycerophosphocholine (16:1)  (erm)
   Genes: A0A1D8PCB0
   Evidence: PMID 22345606

118. PC (1-18:1, 2-16:1) diacylglycerol (1-16:1, 2-18:1) acyltransferase, ER membrane (r_2991), EC 2.3.1.158
   diglyceride (1-16:1, 2-18:1) + phosphatidylcholine (1-18:1, 2-16:1) ⇌ triglyceride (1-16:1, 2-18:1, 3-16:1) + 1-acylglycerophosphocholine (18:1)  (erm)
   Genes: A0A1D8PCB0
   Evidence: PMID 22345606

119. PC (1-18:1, 2-18:1) diacylglycerol (1-16:1, 2-18:1) acyltransferase, ER membrane (r_2995), EC 2.3.1.158
   diglyceride (1-16:1, 2-18:1) + phosphatidylcholine (1-18:1, 2-18:1) ⇌ triglyceride (1-16:1, 2-18:1, 3-18:1) + 1-acylglycerophosphocholine (18:1)  (erm)
   Genes: A0A1D8PCB0
   Evidence: PMID 22345606

120. PE (1-16:0, 2-18:1) diacylglycerol (1-16:1, 2-18:1) acyltransferase, ER membrane (r_2928), EC 2.3.1.158
   diglyceride (1-16:1, 2-18:1) + phosphatidylethanolamine (1-16:0, 2-18:1) ⇌ triglyceride (1-16:1, 2-18:1, 3-18:1) + 1-acylglycerophosphoethanolamine (16:0)  (erm)
   Genes: A0A1D8PCB0
   Evidence: PMID 22345606

121. PE (1-16:1, 2-18:1) diacylglycerol (1-16:1, 2-18:1) acyltransferase, ER membrane (r_2929), EC 2.3.1.158
   diglyceride (1-16:1, 2-18:1) + phosphatidylethanolamine (1-16:1, 2-18:1) ⇌ triglyceride (1-16:1, 2-18:1, 3-18:1) + 1-acylglycerophosphoethanolamine (16:1)  (erm)
   Genes: A0A1D8PCB0
   Evidence: PMID 22345606

122. PE (1-18:0, 2-18:1) diacylglycerol (1-16:1, 2-18:1) acyltransferase, ER membrane (r_2930), EC 2.3.1.158
   diglyceride (1-16:1, 2-18:1) + phosphatidylethanolamine (1-18:0, 2-18:1) ⇌ triglyceride (1-16:1, 2-18:1, 3-18:1) + 1-acylglycerophosphoethanolamine (18:0)  (erm)
   Genes: A0A1D8PCB0
   Evidence: PMID 22345606

123. PE (1-18:1, 2-18:1) diacylglycerol (1-16:1, 2-18:1) acyltransferase, ER membrane (r_2931), EC 2.3.1.158
   diglyceride (1-16:1, 2-18:1) + phosphatidylethanolamine (1-18:1, 2-18:1) ⇌ triglyceride (1-16:1, 2-18:1, 3-18:1) + 1-acylglycerophosphoethanolamine (18:1)  (erm)
   Genes: A0A1D8PCB0
   Evidence: PMID 22345606

124. PC (1-16:0, 2-18:1) diacylglycerol (1-16:1, 2-18:1) acyltransferase, ER membrane (r_2992), EC 2.3.1.158
   diglyceride (1-16:1, 2-18:1) + phosphatidylcholine (1-16:0, 2-18:1) ⇌ triglyceride (1-16:1, 2-18:1, 3-18:1) + 1-acylglycerophosphocholine (16:0)  (erm)
   Genes: A0A1D8PCB0
   Evidence: PMID 22345606

125. PC (1-16:1, 2-18:1) diacylglycerol (1-16:1, 2-18:1) acyltransferase, ER membrane (r_2993), EC 2.3.1.158
   diglyceride (1-16:1, 2-18:1) + phosphatidylcholine (1-16:1, 2-18:1) ⇌ triglyceride (1-16:1, 2-18:1, 3-18:1) + 1-acylglycerophosphocholine (16:1)  (erm)
   Genes: A0A1D8PCB0
   Evidence: PMID 22345606

126. PC (1-18:0, 2-18:1) diacylglycerol (1-16:1, 2-18:1) acyltransferase, ER membrane (r_2994), EC 2.3.1.158
   diglyceride (1-16:1, 2-18:1) + phosphatidylcholine (1-18:0, 2-18:1) ⇌ triglyceride (1-16:1, 2-18:1, 3-18:1) + 1-acylglycerophosphocholine (18:0)  (erm)
   Genes: A0A1D8PCB0
   Evidence: PMID 22345606

127. PC (1-18:0, 2-16:1) diacylglycerol (1-18:0, 2-18:1) acyltransferase, ER membrane (r_2998), EC 2.3.1.158
   diglyceride (1-18:0, 2-18:1) + phosphatidylcholine (1-18:0, 2-16:1) ⇌ triglyceride (1-18:0, 2-18:1, 3-16:1) + 1-acylglycerophosphocholine (18:0)  (erm)
   Genes: A0A1D8PCB0
   Evidence: PMID 22345606

128. PE (1-16:0, 2-16:1) diacylglycerol (1-18:0, 2-18:1) acyltransferase, ER membrane (r_2932), EC 2.3.1.158
   diglyceride (1-18:0, 2-18:1) + phosphatidylethanolamine (1-16:0, 2-16:1) ⇌ triglyceride (1-18:0, 2-18:1, 3-16:1) + 1-acylglycerophosphoethanolamine (16:0)  (erm)
   Genes: A0A1D8PCB0
   Evidence: PMID 22345606

129. PE (1-16:1, 2-16:1) diacylglycerol (1-18:0, 2-18:1) acyltransferase, ER membrane (r_2933), EC 2.3.1.158
   diglyceride (1-18:0, 2-18:1) + phosphatidylethanolamine (1-16:1, 2-16:1) ⇌ triglyceride (1-18:0, 2-18:1, 3-16:1) + 1-acylglycerophosphoethanolamine (16:1)  (erm)
   Genes: A0A1D8PCB0
   Evidence: PMID 22345606

130. PE (1-18:0, 2-16:1) diacylglycerol (1-18:0, 2-18:1) acyltransferase, ER membrane (r_2934), EC 2.3.1.158
   diglyceride (1-18:0, 2-18:1) + phosphatidylethanolamine (1-18:0, 2-16:1) ⇌ triglyceride (1-18:0, 2-18:1, 3-16:1) + 1-acylglycerophosphoethanolamine (18:0)  (erm)
   Genes: A0A1D8PCB0
   Evidence: PMID 22345606

131. PE (1-18:1, 2-16:1) diacylglycerol (1-18:0, 2-18:1) acyltransferase, ER membrane (r_2935), EC 2.3.1.158
   diglyceride (1-18:0, 2-18:1) + phosphatidylethanolamine (1-18:1, 2-16:1) ⇌ triglyceride (1-18:0, 2-18:1, 3-16:1) + 1-acylglycerophosphoethanolamine (18:1)  (erm)
   Genes: A0A1D8PCB0
   Evidence: PMID 22345606

132. PC (1-16:0, 2-16:1) diacylglycerol (1-18:0, 2-18:1) acyltransferase, ER membrane (r_2996), EC 2.3.1.158
   diglyceride (1-18:0, 2-18:1) + phosphatidylcholine (1-16:0, 2-16:1) ⇌ triglyceride (1-18:0, 2-18:1, 3-16:1) + 1-acylglycerophosphocholine (16:0)  (erm)
   Genes: A0A1D8PCB0
   Evidence: PMID 22345606

133. PC (1-16:1, 2-16:1) diacylglycerol (1-18:0, 2-18:1) acyltransferase, ER membrane (r_2997), EC 2.3.1.158
   diglyceride (1-18:0, 2-18:1) + phosphatidylcholine (1-16:1, 2-16:1) ⇌ triglyceride (1-18:0, 2-18:1, 3-16:1) + 1-acylglycerophosphocholine (16:1)  (erm)
   Genes: A0A1D8PCB0
   Evidence: PMID 22345606

134. PC (1-18:1, 2-16:1) diacylglycerol (1-18:0, 2-18:1) acyltransferase, ER membrane (r_2999), EC 2.3.1.158
   diglyceride (1-18:0, 2-18:1) + phosphatidylcholine (1-18:1, 2-16:1) ⇌ triglyceride (1-18:0, 2-18:1, 3-16:1) + 1-acylglycerophosphocholine (18:1)  (erm)
   Genes: A0A1D8PCB0
   Evidence: PMID 22345606

135. PC (1-18:1, 2-18:1) diacylglycerol (1-18:0, 2-18:1) acyltransferase, ER membrane (r_3003), EC 2.3.1.158
   diglyceride (1-18:0, 2-18:1) + phosphatidylcholine (1-18:1, 2-18:1) ⇌ triglyceride (1-18:0, 2-18:1, 3-18:1) + 1-acylglycerophosphocholine (18:1)  (erm)
   Genes: A0A1D8PCB0
   Evidence: PMID 22345606

136. PE (1-16:0, 2-18:1) diacylglycerol (1-18:0, 2-18:1) acyltransferase, ER membrane (r_2936), EC 2.3.1.158
   diglyceride (1-18:0, 2-18:1) + phosphatidylethanolamine (1-16:0, 2-18:1) ⇌ triglyceride (1-18:0, 2-18:1, 3-18:1) + 1-acylglycerophosphoethanolamine (16:0)  (erm)
   Genes: A0A1D8PCB0
   Evidence: PMID 22345606

137. PE (1-16:1, 2-18:1) diacylglycerol (1-18:0, 2-18:1) acyltransferase, ER membrane (r_2937), EC 2.3.1.158
   diglyceride (1-18:0, 2-18:1) + phosphatidylethanolamine (1-16:1, 2-18:1) ⇌ triglyceride (1-18:0, 2-18:1, 3-18:1) + 1-acylglycerophosphoethanolamine (16:1)  (erm)
   Genes: A0A1D8PCB0
   Evidence: PMID 22345606

138. PE (1-18:0, 2-18:1) diacylglycerol (1-18:0, 2-18:1) acyltransferase, ER membrane (r_2938), EC 2.3.1.158
   diglyceride (1-18:0, 2-18:1) + phosphatidylethanolamine (1-18:0, 2-18:1) ⇌ triglyceride (1-18:0, 2-18:1, 3-18:1) + 1-acylglycerophosphoethanolamine (18:0)  (erm)
   Genes: A0A1D8PCB0
   Evidence: PMID 22345606

139. PE (1-18:1, 2-18:1) diacylglycerol (1-18:0, 2-18:1) acyltransferase, ER membrane (r_2939), EC 2.3.1.158
   diglyceride (1-18:0, 2-18:1) + phosphatidylethanolamine (1-18:1, 2-18:1) ⇌ triglyceride (1-18:0, 2-18:1, 3-18:1) + 1-acylglycerophosphoethanolamine (18:1)  (erm)
   Genes: A0A1D8PCB0
   Evidence: PMID 22345606

140. PC (1-16:0, 2-18:1) diacylglycerol (1-18:0, 2-18:1) acyltransferase, ER membrane (r_3000), EC 2.3.1.158
   diglyceride (1-18:0, 2-18:1) + phosphatidylcholine (1-16:0, 2-18:1) ⇌ triglyceride (1-18:0, 2-18:1, 3-18:1) + 1-acylglycerophosphocholine (16:0)  (erm)
   Genes: A0A1D8PCB0
   Evidence: PMID 22345606

141. PC (1-16:1, 2-18:1) diacylglycerol (1-18:0, 2-18:1) acyltransferase, ER membrane (r_3001), EC 2.3.1.158
   diglyceride (1-18:0, 2-18:1) + phosphatidylcholine (1-16:1, 2-18:1) ⇌ triglyceride (1-18:0, 2-18:1, 3-18:1) + 1-acylglycerophosphocholine (16:1)  (erm)
   Genes: A0A1D8PCB0
   Evidence: PMID 22345606

142. PC (1-18:0, 2-18:1) diacylglycerol (1-18:0, 2-18:1) acyltransferase, ER membrane (r_3002), EC 2.3.1.158
   diglyceride (1-18:0, 2-18:1) + phosphatidylcholine (1-18:0, 2-18:1) ⇌ triglyceride (1-18:0, 2-18:1, 3-18:1) + 1-acylglycerophosphocholine (18:0)  (erm)
   Genes: A0A1D8PCB0
   Evidence: PMID 22345606

143. PC (1-18:0, 2-16:1) diacylglycerol (1-18:1, 2-18:1) acyltransferase, ER membrane (r_3006), EC 2.3.1.158
   diglyceride (1-18:1, 2-18:1) + phosphatidylcholine (1-18:0, 2-16:1) ⇌ triglyceride (1-18:1, 2-18:1, 3-16:1) + 1-acylglycerophosphocholine (18:0)  (erm)
   Genes: A0A1D8PCB0
   Evidence: PMID 22345606

144. PE (1-16:0, 2-16:1) diacylglycerol (1-18:1, 2-18:1) acyltransferase, ER membrane (r_2940), EC 2.3.1.158
   diglyceride (1-18:1, 2-18:1) + phosphatidylethanolamine (1-16:0, 2-16:1) ⇌ triglyceride (1-18:1, 2-18:1, 3-16:1) + 1-acylglycerophosphoethanolamine (16:0)  (erm)
   Genes: A0A1D8PCB0
   Evidence: PMID 22345606

145. PE (1-16:1, 2-16:1) diacylglycerol (1-18:1, 2-18:1) acyltransferase, ER membrane (r_2941), EC 2.3.1.158
   diglyceride (1-18:1, 2-18:1) + phosphatidylethanolamine (1-16:1, 2-16:1) ⇌ triglyceride (1-18:1, 2-18:1, 3-16:1) + 1-acylglycerophosphoethanolamine (16:1)  (erm)
   Genes: A0A1D8PCB0
   Evidence: PMID 22345606

146. PE (1-18:0, 2-16:1) diacylglycerol (1-18:1, 2-18:1) acyltransferase, ER membrane (r_2942), EC 2.3.1.158
   diglyceride (1-18:1, 2-18:1) + phosphatidylethanolamine (1-18:0, 2-16:1) ⇌ triglyceride (1-18:1, 2-18:1, 3-16:1) + 1-acylglycerophosphoethanolamine (18:0)  (erm)
   Genes: A0A1D8PCB0
   Evidence: PMID 22345606

147. PE (1-18:1, 2-16:1) diacylglycerol (1-18:1, 2-18:1) acyltransferase, ER membrane (r_2943), EC 2.3.1.158
   diglyceride (1-18:1, 2-18:1) + phosphatidylethanolamine (1-18:1, 2-16:1) ⇌ triglyceride (1-18:1, 2-18:1, 3-16:1) + 1-acylglycerophosphoethanolamine (18:1)  (erm)
   Genes: A0A1D8PCB0
   Evidence: PMID 22345606

148. PC (1-16:0, 2-16:1) diacylglycerol (1-18:1, 2-18:1) acyltransferase, ER membrane (r_3004), EC 2.3.1.158
   diglyceride (1-18:1, 2-18:1) + phosphatidylcholine (1-16:0, 2-16:1) ⇌ triglyceride (1-18:1, 2-18:1, 3-16:1) + 1-acylglycerophosphocholine (16:0)  (erm)
   Genes: A0A1D8PCB0
   Evidence: PMID 22345606

149. PC (1-16:1, 2-16:1) diacylglycerol (1-18:1, 2-18:1) acyltransferase, ER membrane (r_3005), EC 2.3.1.158
   diglyceride (1-18:1, 2-18:1) + phosphatidylcholine (1-16:1, 2-16:1) ⇌ triglyceride (1-18:1, 2-18:1, 3-16:1) + 1-acylglycerophosphocholine (16:1)  (erm)
   Genes: A0A1D8PCB0
   Evidence: PMID 22345606

150. PC (1-18:1, 2-16:1) diacylglycerol (1-18:1, 2-18:1) acyltransferase, ER membrane (r_3007), EC 2.3.1.158
   diglyceride (1-18:1, 2-18:1) + phosphatidylcholine (1-18:1, 2-16:1) ⇌ triglyceride (1-18:1, 2-18:1, 3-16:1) + 1-acylglycerophosphocholine (18:1)  (erm)
   Genes: A0A1D8PCB0
   Evidence: PMID 22345606

151. PC (1-18:1, 2-18:1) diacylglycerol (1-18:1, 2-18:1) acyltransferase, ER membrane (r_3011), EC 2.3.1.158
   diglyceride (1-18:1, 2-18:1) + phosphatidylcholine (1-18:1, 2-18:1) ⇌ triglyceride (1-18:1, 2-18:1, 3-18:1) + 1-acylglycerophosphocholine (18:1)  (erm)
   Genes: A0A1D8PCB0
   Evidence: PMID 22345606

152. PE (1-16:0, 2-18:1) diacylglycerol (1-18:1, 2-18:1) acyltransferase, ER membrane (r_2944), EC 2.3.1.158
   diglyceride (1-18:1, 2-18:1) + phosphatidylethanolamine (1-16:0, 2-18:1) ⇌ triglyceride (1-18:1, 2-18:1, 3-18:1) + 1-acylglycerophosphoethanolamine (16:0)  (erm)
   Genes: A0A1D8PCB0
   Evidence: PMID 22345606

153. PE (1-16:1, 2-18:1) diacylglycerol (1-18:1, 2-18:1) acyltransferase, ER membrane (r_2945), EC 2.3.1.158
   diglyceride (1-18:1, 2-18:1) + phosphatidylethanolamine (1-16:1, 2-18:1) ⇌ triglyceride (1-18:1, 2-18:1, 3-18:1) + 1-acylglycerophosphoethanolamine (16:1)  (erm)
   Genes: A0A1D8PCB0
   Evidence: PMID 22345606

154. PE (1-18:0, 2-18:1) diacylglycerol (1-18:1, 2-18:1) acyltransferase, ER membrane (r_2946), EC 2.3.1.158
   diglyceride (1-18:1, 2-18:1) + phosphatidylethanolamine (1-18:0, 2-18:1) ⇌ triglyceride (1-18:1, 2-18:1, 3-18:1) + 1-acylglycerophosphoethanolamine (18:0)  (erm)
   Genes: A0A1D8PCB0
   Evidence: PMID 22345606

155. PE (1-18:1, 2-18:1) diacylglycerol (1-18:1, 2-18:1) acyltransferase, ER membrane (r_2947), EC 2.3.1.158
   diglyceride (1-18:1, 2-18:1) + phosphatidylethanolamine (1-18:1, 2-18:1) ⇌ triglyceride (1-18:1, 2-18:1, 3-18:1) + 1-acylglycerophosphoethanolamine (18:1)  (erm)
   Genes: A0A1D8PCB0
   Evidence: PMID 22345606

156. PC (1-16:0, 2-18:1) diacylglycerol (1-18:1, 2-18:1) acyltransferase, ER membrane (r_3008), EC 2.3.1.158
   diglyceride (1-18:1, 2-18:1) + phosphatidylcholine (1-16:0, 2-18:1) ⇌ triglyceride (1-18:1, 2-18:1, 3-18:1) + 1-acylglycerophosphocholine (16:0)  (erm)
   Genes: A0A1D8PCB0
   Evidence: PMID 22345606

157. PC (1-16:1, 2-18:1) diacylglycerol (1-18:1, 2-18:1) acyltransferase, ER membrane (r_3009), EC 2.3.1.158
   diglyceride (1-18:1, 2-18:1) + phosphatidylcholine (1-16:1, 2-18:1) ⇌ triglyceride (1-18:1, 2-18:1, 3-18:1) + 1-acylglycerophosphocholine (16:1)  (erm)
   Genes: A0A1D8PCB0
   Evidence: PMID 22345606

158. PC (1-18:0, 2-18:1) diacylglycerol (1-18:1, 2-18:1) acyltransferase, ER membrane (r_3010), EC 2.3.1.158
   diglyceride (1-18:1, 2-18:1) + phosphatidylcholine (1-18:0, 2-18:1) ⇌ triglyceride (1-18:1, 2-18:1, 3-18:1) + 1-acylglycerophosphocholine (18:0)  (erm)
   Genes: A0A1D8PCB0
   Evidence: PMID 22345606

159. diacylglycerol acyltransferase (1-16:0, 2-18:1, 3-16:1), ER membrane (r_2377), EC 2.3.1.20, 2.3.1.22, 2.3.1.26
   palmitoleoyl-CoA(4-) + diglyceride (1-16:0, 2-18:1) → CoA + triglyceride (1-16:0, 2-18:1, 3-16:1)  (erm)
   Genes: Q59Z52 or Q59SS8
   Evidence: PMID 22345606

160. diacylglycerol acyltransferase (1-16:1, 2-16:1, 3-16:1), ER membrane (r_2378), EC 2.3.1.20, 2.3.1.22, 2.3.1.26
   palmitoleoyl-CoA(4-) + diglyceride (1-16:1, 2-16:1) → CoA + triglyceride (1-16:1, 2-16:1, 3-16:1)  (erm)
   Genes: Q59Z52 or Q59SS8
   Evidence: PMID 22345606

161. diacylglycerol acyltransferase (1-16:1, 2-18:1, 3-16:1), ER membrane (r_2379), EC 2.3.1.20, 2.3.1.22, 2.3.1.26
   palmitoleoyl-CoA(4-) + diglyceride (1-16:1, 2-18:1) → CoA + triglyceride (1-16:1, 2-18:1, 3-16:1)  (erm)
   Genes: Q59Z52 or Q59SS8
   Evidence: PMID 22345606

162. diacylglycerol acyltransferase (1-18:0, 2-16:1, 3-16:1), ER membrane (r_2380), EC 2.3.1.20, 2.3.1.22, 2.3.1.26
   palmitoleoyl-CoA(4-) + diglyceride (1-18:0, 2-16:1) → CoA + triglyceride (1-18:0, 2-16:1, 3-16:1)  (erm)
   Genes: Q59Z52 or Q59SS8
   Evidence: PMID 22345606

163. diacylglycerol acyltransferase (1-18:0, 2-18:1, 3-16:1), ER membrane (r_2381), EC 2.3.1.20, 2.3.1.22, 2.3.1.26
   palmitoleoyl-CoA(4-) + diglyceride (1-18:0, 2-18:1) → CoA + triglyceride (1-18:0, 2-18:1, 3-16:1)  (erm)
   Genes: Q59Z52 or Q59SS8
   Evidence: PMID 22345606

164. diacylglycerol acyltransferase (1-18:1, 2-16:1, 3-16:1), ER membrane (r_2382), EC 2.3.1.20, 2.3.1.22, 2.3.1.26
   palmitoleoyl-CoA(4-) + diglyceride (1-18:1, 2-16:1) → CoA + triglyceride (1-18:1, 2-16:1, 3-16:1)  (erm)
   Genes: Q59Z52 or Q59SS8
   Evidence: PMID 22345606

165. diacylglycerol acyltransferase (1-18:1, 2-18:1, 3-16:1), ER membrane (r_2383), EC 2.3.1.20, 2.3.1.22, 2.3.1.26
   palmitoleoyl-CoA(4-) + diglyceride (1-18:1, 2-18:1) → CoA + triglyceride (1-18:1, 2-18:1, 3-16:1)  (erm)
   Genes: Q59Z52 or Q59SS8
   Evidence: PMID 22345606

166. diacylglycerol acyltransferase (1-16:0, 2-16:1, 3-18:0), ER membrane (r_2384), EC 2.3.1.20, 2.3.1.22, 2.3.1.26
   stearoyl-CoA + diglyceride (1-16:0, 2-16:1) → CoA + triglyceride (1-16:0, 2-16:1, 3-18:0)  (erm)
   Genes: Q59Z52 or Q59SS8
   Evidence: PMID 22345606

167. diacylglycerol acyltransferase (1-16:0, 2-18:1, 3-18:0), ER membrane (r_2385), EC 2.3.1.20, 2.3.1.22, 2.3.1.26
   stearoyl-CoA + diglyceride (1-16:0, 2-18:1) → CoA + triglyceride (1-16:0, 2-18:1, 3-18:0)  (erm)
   Genes: Q59Z52 or Q59SS8
   Evidence: PMID 22345606

168. diacylglycerol acyltransferase (1-16:1, 2-16:1, 3-18:0), ER membrane (r_2386), EC 2.3.1.20, 2.3.1.22, 2.3.1.26
   stearoyl-CoA + diglyceride (1-16:1, 2-16:1) → CoA + triglyceride (1-16:1, 2-16:1, 3-18:0)  (erm)
   Genes: Q59Z52 or Q59SS8
   Evidence: PMID 22345606

169. diacylglycerol acyltransferase (1-16:1, 2-18:1, 3-18:0), ER membrane (r_2387), EC 2.3.1.20, 2.3.1.22, 2.3.1.26
   stearoyl-CoA + diglyceride (1-16:1, 2-18:1) → CoA + triglyceride (1-16:1, 2-18:1, 3-18:0)  (erm)
   Genes: Q59Z52 or Q59SS8
   Evidence: PMID 22345606

170. diacylglycerol acyltransferase (1-18:0, 2-16:1, 3-18:0), ER membrane (r_2388), EC 2.3.1.20, 2.3.1.22, 2.3.1.26
   stearoyl-CoA + diglyceride (1-18:0, 2-16:1) → CoA + triglyceride (1-18:0, 2-16:1, 3-18:0)  (erm)
   Genes: Q59Z52 or Q59SS8
   Evidence: PMID 22345606

171. diacylglycerol acyltransferase (1-18:0, 2-18:1, 3-18:0), ER membrane (r_2389), EC 2.3.1.20, 2.3.1.22, 2.3.1.26
   stearoyl-CoA + diglyceride (1-18:0, 2-18:1) → CoA + triglyceride (1-18:0, 2-18:1, 3-18:0)  (erm)
   Genes: Q59Z52 or Q59SS8
   Evidence: PMID 22345606

172. diacylglycerol acyltransferase (1-18:1, 2-16:1, 3-18:0), ER membrane (r_2390), EC 2.3.1.20, 2.3.1.22, 2.3.1.26
   stearoyl-CoA + diglyceride (1-18:1, 2-16:1) → CoA + triglyceride (1-18:1, 2-16:1, 3-18:0)  (erm)
   Genes: Q59Z52 or Q59SS8
   Evidence: PMID 22345606

173. diacylglycerol acyltransferase (1-18:1, 2-18:1, 3-18:0), ER membrane (r_2391), EC 2.3.1.20, 2.3.1.22, 2.3.1.26
   stearoyl-CoA + diglyceride (1-18:1, 2-18:1) → CoA + triglyceride (1-18:1, 2-18:1, 3-18:0)  (erm)
   Genes: Q59Z52 or Q59SS8
   Evidence: PMID 22345606

174. diacylglycerol acyltransferase (1-16:0, 2-16:1, 3-18:1), ER membrane (r_2392), EC 2.3.1.20, 2.3.1.22, 2.3.1.26
   oleoyl-CoA + diglyceride (1-16:0, 2-16:1) → CoA + triglyceride (1-16:0, 2-16:1, 3-18:1)  (erm)
   Genes: Q59Z52 or Q59SS8
   Evidence: PMID 22345606

175. diacylglycerol acyltransferase (1-16:0, 2-18:1, 3-18:1), ER membrane (r_2393), EC 2.3.1.20, 2.3.1.22, 2.3.1.26
   oleoyl-CoA + diglyceride (1-16:0, 2-18:1) → CoA + triglyceride (1-16:0, 2-18:1, 3-18:1)  (erm)
   Genes: Q59Z52 or Q59SS8
   Evidence: PMID 22345606

176. diacylglycerol acyltransferase (1-16:1, 2-16:1, 3-18:1), ER membrane (r_2394), EC 2.3.1.20, 2.3.1.22, 2.3.1.26
   oleoyl-CoA + diglyceride (1-16:1, 2-16:1) → CoA + triglyceride (1-16:1, 2-16:1, 3-18:1)  (erm)
   Genes: Q59Z52 or Q59SS8
   Evidence: PMID 22345606

177. diacylglycerol acyltransferase (1-16:1, 2-18:1, 3-18:1), ER membrane (r_2395), EC 2.3.1.20, 2.3.1.22, 2.3.1.26
   oleoyl-CoA + diglyceride (1-16:1, 2-18:1) → CoA + triglyceride (1-16:1, 2-18:1, 3-18:1)  (erm)
   Genes: Q59Z52 or Q59SS8
   Evidence: PMID 22345606

178. diacylglycerol acyltransferase (1-18:0, 2-16:1, 3-18:1), ER membrane (r_2396), EC 2.3.1.20, 2.3.1.22, 2.3.1.26
   oleoyl-CoA + diglyceride (1-18:0, 2-16:1) → CoA + triglyceride (1-18:0, 2-16:1, 3-18:1)  (erm)
   Genes: Q59Z52 or Q59SS8
   Evidence: PMID 22345606

179. diacylglycerol acyltransferase (1-18:0, 2-18:1, 3-18:1), ER membrane (r_2397), EC 2.3.1.20, 2.3.1.22, 2.3.1.26
   oleoyl-CoA + diglyceride (1-18:0, 2-18:1) → CoA + triglyceride (1-18:0, 2-18:1, 3-18:1)  (erm)
   Genes: Q59Z52 or Q59SS8
   Evidence: PMID 22345606

180. diacylglycerol acyltransferase (1-18:1, 2-16:1, 3-18:1), ER membrane (r_2398), EC 2.3.1.20, 2.3.1.22, 2.3.1.26
   oleoyl-CoA + diglyceride (1-18:1, 2-16:1) → CoA + triglyceride (1-18:1, 2-16:1, 3-18:1)  (erm)
   Genes: Q59Z52 or Q59SS8
   Evidence: PMID 22345606

181. diacylglycerol acyltransferase (1-18:1, 2-18:1, 3-18:1), ER membrane (r_2399), EC 2.3.1.20, 2.3.1.22, 2.3.1.26
   oleoyl-CoA + diglyceride (1-18:1, 2-18:1) → CoA + triglyceride (1-18:1, 2-18:1, 3-18:1)  (erm)
   Genes: Q59Z52 or Q59SS8
   Evidence: PMID 22345606

182. lysoPA phosphatase (16:0), cytoplasm (r_3240)
   H2O + 1-acyl-sn-glycerol 3-phosphate (16:0) → 2 H+ + phosphate + 1-monoglyceride (16:0)  (cytosol)
   Genes: Q5AK98
   Evidence: PMID 22345606
   Note: model.S(601,1914) curated (PR #222)

183. lysoPA phosphatase (16:1), cytoplasm (r_3241)
   H2O + 1-acyl-sn-glycerol 3-phosphate (16:1) → 2 H+ + phosphate + 1-monoglyceride (16:1)  (cytosol)
   Genes: Q5AK98
   Evidence: PMID 22345606
   Note: model.S(601,1915) curated (PR #222)

184. lysoPA phosphatase (18:0), cytoplasm (r_3242)
   H2O + 1-acyl-sn-glycerol 3-phosphate (18:0) → 2 H+ + phosphate + 1-monoglyceride (18:0)  (cytosol)
   Genes: Q5AK98
   Evidence: PMID 22345606
   Note: model.S(601,1916) curated (PR #222)

185. lysoPA phosphatase (18:1), cytoplasm (r_3243)
   H2O + 1-acyl-sn-glycerol 3-phosphate (18:1) → 2 H+ + phosphate + 1-monoglyceride (18:1)  (cytosol)
   Genes: Q5AK98
   Evidence: PMID 22345606
   Note: model.S(601,1917) curated (PR #222)

186. lysoPA phosphatase (16:0), vacuolar membrane (r_3244), EC 3.1.3.4, 3.1.3.81
   H2O + 1-acyl-sn-glycerol 3-phosphate (16:0) → phosphate + 2 H+ + 1-monoglyceride (16:0)  (vm)
   Genes: Q59TT9 or Q59W68 or Q5AH74 or A0A1D8PPA6
   Evidence: PMID 22345606
   Note: model.S(1658,1918) curated (PR #222)

187. lysoPA phosphatase (16:1), vacuolar membrane (r_3245), EC 3.1.3.4, 3.1.3.81
   H2O + 1-acyl-sn-glycerol 3-phosphate (16:1) → phosphate + 2 H+ + 1-monoglyceride (16:1)  (vm)
   Genes: Q59TT9 or Q59W68 or Q5AH74 or A0A1D8PPA6
   Evidence: PMID 22345606
   Note: model.S(1658,1919) curated (PR #222)

188. lysoPA phosphatase (18:0), vacuolar membrane (r_3246), EC 3.1.3.4, 3.1.3.81
   H2O + 1-acyl-sn-glycerol 3-phosphate (18:0) → phosphate + 2 H+ + 1-monoglyceride (18:0)  (vm)
   Genes: Q59TT9 or Q59W68 or Q5AH74 or A0A1D8PPA6
   Evidence: PMID 22345606
   Note: model.S(1658,1920) curated (PR #222)

189. lysoPA phosphatase (18:1), vacuolar membrane (r_3247), EC 3.1.3.4, 3.1.3.81
   H2O + 1-acyl-sn-glycerol 3-phosphate (18:1) → phosphate + 2 H+ + 1-monoglyceride (18:1)  (vm)
   Genes: Q59TT9 or Q59W68 or Q5AH74 or A0A1D8PPA6
   Evidence: PMID 22345606
   Note: model.S(1658,1921) curated (PR #222)

190. DAG lipase (1-16:0, 2-18:1), mitochondrion (r_3304), EC 3.1.1.3
   H2O + diglyceride (1-16:0, 2-18:1) → H+ + 1-monoglyceride (16:0) + oleate  (mitochondrion)
   Genes: Q5AI09
   Evidence: PMID 22345606

191. DAG lipase (1-16:1, 2-18:1), mitochondrion (r_3305), EC 3.1.1.3
   H2O + diglyceride (1-16:1, 2-18:1) → H+ + oleate + 1-monoglyceride (16:1)  (mitochondrion)
   Genes: Q5AI09
   Evidence: PMID 22345606

192. DAG lipase (1-18:0, 2-18:1), mitochondrion (r_3306), EC 3.1.1.3
   H2O + diglyceride (1-18:0, 2-18:1) → H+ + oleate + 1-monoglyceride (18:0)  (mitochondrion)
   Genes: Q5AI09
   Evidence: PMID 22345606

193. DAG lipase (1-18:1, 2-18:1), mitochondrion (r_3307), EC 3.1.1.3
   H2O + diglyceride (1-18:1, 2-18:1) → H+ + oleate + 1-monoglyceride (18:1)  (mitochondrion)
   Genes: Q5AI09
   Evidence: PMID 22345606

194. PC phospholipase A2 (1-16:0, 2-16:1), lipid particle (r_3316), EC 3.1.1.3
   H2O + phosphatidylcholine (1-16:0, 2-16:1) → H+ + palmitoleate + 1-acylglycerophosphocholine (16:0)  (lp)
   Genes: A0A1D8PIX8
   Evidence: PMID 22345606

195. PC phospholipase A2 (1-16:1, 2-16:1), lipid particle (r_3317), EC 3.1.1.3
   H2O + phosphatidylcholine (1-16:1, 2-16:1) → H+ + palmitoleate + 1-acylglycerophosphocholine (16:1)  (lp)
   Genes: A0A1D8PIX8
   Evidence: PMID 22345606

196. PC phospholipase A2 (1-18:0, 2-16:1), lipid particle (r_3318), EC 3.1.1.3
   H2O + phosphatidylcholine (1-18:0, 2-16:1) → H+ + palmitoleate + 1-acylglycerophosphocholine (18:0)  (lp)
   Genes: A0A1D8PIX8
   Evidence: PMID 22345606

197. PC phospholipase A2 (1-18:1, 2-16:1), lipid particle (r_3319), EC 3.1.1.3
   H2O + phosphatidylcholine (1-18:1, 2-16:1) → H+ + palmitoleate + 1-acylglycerophosphocholine (18:1)  (lp)
   Genes: A0A1D8PIX8
   Evidence: PMID 22345606

198. PC phospholipase A2 (1-16:0, 2-18:1), lipid particle (r_3320), EC 3.1.1.3
   H2O + phosphatidylcholine (1-16:0, 2-18:1) → H+ + oleate + 1-acylglycerophosphocholine (16:0)  (lp)
   Genes: A0A1D8PIX8
   Evidence: PMID 22345606

199. PC phospholipase A2 (1-16:1, 2-18:1), lipid particle (r_3321), EC 3.1.1.3
   H2O + phosphatidylcholine (1-16:1, 2-18:1) → H+ + oleate + 1-acylglycerophosphocholine (16:1)  (lp)
   Genes: A0A1D8PIX8
   Evidence: PMID 22345606

200. PC phospholipase A2 (1-18:0, 2-18:1), lipid particle (r_3322), EC 3.1.1.3
   H2O + phosphatidylcholine (1-18:0, 2-18:1) → H+ + oleate + 1-acylglycerophosphocholine (18:0)  (lp)
   Genes: A0A1D8PIX8
   Evidence: PMID 22345606

201. PC phospholipase A2 (1-18:1, 2-18:1), lipid particle (r_3323), EC 3.1.1.3
   H2O + phosphatidylcholine (1-18:1, 2-18:1) → H+ + oleate + 1-acylglycerophosphocholine (18:1)  (lp)
   Genes: A0A1D8PIX8
   Evidence: PMID 22345606

202. PE phospholipase A2 (1-16:0, 2-16:1), lipid particle (r_3324), EC 3.1.1.3
   H2O + phosphatidylethanolamine (1-16:0, 2-16:1) → H+ + palmitoleate + 1-acylglycerophosphoethanolamine (16:0)  (lp)
   Genes: A0A1D8PIX8
   Evidence: PMID 22345606

203. lysoPE (1-16:0) oleoyl-CoA acyltransferase, lipid particle (r_3312), EC 3.1.1.3
   oleoyl-CoA + 1-acylglycerophosphoethanolamine (16:0) → CoA + phosphatidylethanolamine (1-16:0, 2-18:1)  (lp)
   Genes: A0A1D8PL60
   Evidence: PMID 20016004

204. PE phospholipase A2 (1-16:0, 2-18:1), lipid particle (r_3328), EC 3.1.1.3
   H2O + phosphatidylethanolamine (1-16:0, 2-18:1) → H+ + oleate + 1-acylglycerophosphoethanolamine (16:0)  (lp)
   Genes: A0A1D8PIX8
   Evidence: PMID 22345606

205. PE phospholipase A2 (1-16:1, 2-16:1), lipid particle (r_3325), EC 3.1.1.3
   H2O + phosphatidylethanolamine (1-16:1, 2-16:1) → H+ + palmitoleate + 1-acylglycerophosphoethanolamine (16:1)  (lp)
   Genes: A0A1D8PIX8
   Evidence: PMID 22345606

206. lysoPE (1-16:1) oleoyl-CoA acyltransferase, lipid particle (r_3313), EC 3.1.1.3
   oleoyl-CoA + 1-acylglycerophosphoethanolamine (16:1) → CoA + phosphatidylethanolamine (1-16:1, 2-18:1)  (lp)
   Genes: A0A1D8PL60
   Evidence: PMID 20016004

207. PE phospholipase A2 (1-16:1, 2-18:1), lipid particle (r_3329), EC 3.1.1.3
   H2O + phosphatidylethanolamine (1-16:1, 2-18:1) → H+ + oleate + 1-acylglycerophosphoethanolamine (16:1)  (lp)
   Genes: A0A1D8PIX8
   Evidence: PMID 22345606

208. PE phospholipase A2 (1-18:0, 2-16:1), lipid particle (r_3326), EC 3.1.1.3
   H2O + phosphatidylethanolamine (1-18:0, 2-16:1) → H+ + palmitoleate + 1-acylglycerophosphoethanolamine (18:0)  (lp)
   Genes: A0A1D8PIX8
   Evidence: PMID 22345606

209. lysoPE (1-18:0) oleoyl-CoA acyltransferase, lipid particle (r_3314), EC 3.1.1.3
   oleoyl-CoA + 1-acylglycerophosphoethanolamine (18:0) → CoA + phosphatidylethanolamine (1-18:0, 2-18:1)  (lp)
   Genes: A0A1D8PL60
   Evidence: PMID 20016004

210. PE phospholipase A2 (1-18:0, 2-18:1), lipid particle (r_3330), EC 3.1.1.3
   H2O + phosphatidylethanolamine (1-18:0, 2-18:1) → H+ + oleate + 1-acylglycerophosphoethanolamine (18:0)  (lp)
   Genes: A0A1D8PIX8
   Evidence: PMID 22345606

211. PE phospholipase A2 (1-18:1, 2-16:1), lipid particle (r_3327), EC 3.1.1.3
   H2O + phosphatidylethanolamine (1-18:1, 2-16:1) → H+ + palmitoleate + 1-acylglycerophosphoethanolamine (18:1)  (lp)
   Genes: A0A1D8PIX8
   Evidence: PMID 22345606